Gut microbiome atlas model msp_0003: Porphyrin and chlorophyll metabolism
Organism: Bacteroides cellulosilyticus (metagenomic species pangenome msp_0003)
47 reactions.
The model file names no subsystems; reactions are grouped by the subsystem or pathway that their identifiers have in BiGG, VMH, KEGG or MetaCyc, so a group may be only a fragment of its pathway.

reaction | equation | compartment | EC | gene rule | PMID
5-Aminolevulinate hydro-lyase(adding 5-aminolevulinate and | 2 5-Aminolevulinate -> 2 H2O + H+ + Porphobilinogen | cytosol | 4.2.1.24 | - | -
Porphobilinogen ammonia-lyase (polymerizing) | H2O + 4 Porphobilinogen -> 4 NH3 + Hydroxymethylbilane | cytosol | 2.5.1.61, 4.3.1.8 | - | -
Hydroxymethylbilane hydro-lyase(cyclizing) | Hydroxymethylbilane <-> H2O + UroporphyrinogenIII | cytosol | 4.2.1.75 | - | -
S-Adenosyl-L-methionine:uroporphyrin-III C-methyltransferase | 2 S-Adenosyl-L-methionine + UroporphyrinogenIII <-> 2 S-Adenosyl-homocysteine + 2 H+ + Precorrin 2 | cytosol | 2.1.1.107 | - | -
S-Adenosyl-L-methionine:precorrin-4 C20-methyltransferase | S-Adenosyl-L-methionine + H+ + Precorrin 2 <-> S-Adenosyl-homocysteine + Precorrin 3A | cytosol | 2.1.1.130 | - | -
S-Adenosyl-L-methionine:1-precorrin-6Y C5,15-methyltransferase | 2 S-Adenosyl-L-methionine + Precorrin 6B <-> CO2 + 2 S-Adenosyl-homocysteine + 2 H+ + Precorrin 8 | cytosol | 2.1.1.132 | - | -
S-Adenosyl-L-methionine:precorrin-3B C17-methyltransferase | S-Adenosyl-L-methionine + Precorrin 3B <-> S-Adenosyl-homocysteine + 2 H+ + Precorrin 4 | cytosol | 2.1.1.131 | - | -
S-adenosyl-L-methionine:precorrin-4 C11 methyltransferase | S-Adenosyl-L-methionine + Precorrin 4 <-> S-Adenosyl-homocysteine + H+ + Precorrin 5 | cytosol | 2.1.1.133 | - | -
precorrin-3B C17-methyltransferase | S-Adenosyl-L-methionine + Cobalt-precorrin 3 <-> S-Adenosyl-homocysteine + H+ + Cobalt-precorrin 4 | cytosol | 2.1.1.131 | - | -
cobalt-precorrin-4 methyltransferase | S-Adenosyl-L-methionine + Cobalt-precorrin 4 <-> S-Adenosyl-homocysteine + Cobalt-precorrin 5 | cytosol | 2.1.1.133 | - | -
rxn07587 | S-Adenosyl-homocysteine + H+ + Cobalt-precorrin 6 -> S-Adenosyl-L-methionine + Cobalt-precorrin 5B | cytosol | 2.1.1.195 | - | -
coproporphyrinogen-III:S-adenosyl-L-methionine | 2 S-Adenosyl-L-methionine + CoproporphyrinogenIII <-> 2 CO2 + 2 L-Methionine + ProtoporphyrinogenIX + 2 5'-Deoxyadenosine | cytosol | 1.3.99.22 | - | -
Protoporphyrinogen-IX:oxygen oxidoreductase | 3 O2 + 2 ProtoporphyrinogenIX -> 6 H2O + 2 Protoporphyrin | cytosol | 1.3.3.4 | - | -
Protoporphyrin ferro-lyase | Protoporphyrin + Fe2+ -> Heme + 2 H+ | cytosol | 4.99.1.1 | - | -
S-adenosyl-L-methionine:cobalt-factor-II C20-methyltransferase | S-Adenosyl-L-methionine + Cobalt-precorrin 2 <-> S-Adenosyl-homocysteine + Cobalt-factor III | cytosol | 2.1.1.151 | - | -
rxn07588 | S-Adenosyl-homocysteine + H+ + Cobalt-precorrin 7 -> S-Adenosyl-L-methionine + Cobalt-precorrin 6B | cytosol | 2.1.1.-, 2.1.1.132 | - | -
precorrin-6A reductase | NADPH + H+ + Cobalt-precorrin 6 <-> NADP + Cobalt-precorrin 6B | cytosol | 1.3.1.54 | - | -
rxn07586 | H+ + Acetaldehyde + Cobalt-precorrin 5B -> H2O + Cobalt-precorrin 5 | cytosol | 3.7.1.12 | - | -
Precorrin 8X 11,12-methylmutase | H+ + Precorrin 8 <-> Hydrogenobyrinate | cytosol | 5.4.1.2 | - | -
rxn06887 | 2 H2O + 2 ATP + 2 L-Glutamine + Hydrogenobyrinate <-> 2 ADP + 2 Phosphate + 2 L-Glutamate + 2 H+ + Hydrogenobyrinate diamide | cytosol | 6.3.5.9 | - | -
adenosylcobyric acid synthase (glutamine-hydrolysing) | 4 H2O + 4 ATP + 4 L-Glutamine + Adenosyl cobyrinate diamide <-> 4 ADP + 4 Phosphate + 4 L-Glutamate + 4 H+ + Adenosylcobyric acid | cytosol | 6.3.5.10 | - | -
L-Glutamate:tRNA(Glu) ligase (AMP-forming) | ATP + L-Glutamate + H+ + tRNA-Glu -> PPi + AMP + L-Glutamyl-tRNA-Glu | cytosol | 6.1.1.17, 6.1.1.24 | - | -
L-glutamate-semialdehyde: NADP+ | NADPH + H+ + L-Glutamyl-tRNA-Glu <-> NADP + L-Glutamate1-semialdehyde + tRNA-Glu | cytosol | 1.2.1.70 | - | -
(S)-4-Amino-5-oxopentanoate 4,5-aminomutase | 5-Aminolevulinate <-> L-Glutamate1-semialdehyde | cytosol | 5.4.3.8 | - | -
rxn06979 | 2 H2O + 2 ATP + 2 L-Glutamine + Cobyrinate <-> 2 ADP + 2 Phosphate + 2 L-Glutamate + 2 H+ + Cob(II)yrinate diamide | cytosol | 6.3.1.- | - | -
cobaltochelatase | H2O + ATP + Co2+ + Hydrogenobyrinate diamide <-> ADP + Phosphate + 2 H+ + Cob(II)yrinate diamide | cytosol | 6.6.1.2 | - | -
adenosylcobyric acid:(R)-1-aminopropan-2-yl phosphate ligase | ATP + (R)-1-Aminopropan-2-yl phosphate + Adenosylcobyric acid <-> ADP + Phosphate + 2 H+ + Adenosyl cobinamide phosphate | cytosol | 6.3.1.10 | - | -
Adenosyl cobinamide kinase | ADP + H+ + Adenosyl cobinamide phosphate -> ATP + Adenosyl cobinamide | cytosol | 2.7.1.156 | - | -
ATP:cobinamide Cobeta-adenosyltransferase | Triphosphate + Adenosyl cobinamide -> ATP + Cobinamide | cytosol | 2.5.1.17 | - | -
adenosylcobyric acid:(R)-1-aminopropan-2-ol ligase (ADP-forming) | ADP + Phosphate + H+ + Adenosyl cobinamide -> ATP + 1-Aminopropan-2-ol + Adenosylcobyric acid | cytosol | 6.3.1.10 | - | -
Adenosyl cobinamide phosphate guanyltransferase | GTP + H+ + Adenosyl cobinamide phosphate <-> PPi + Adenosylcobinamide-GDP | cytosol | 2.7.7.62 | - | -
Adenosylcobalamin 5'-phosphate synthase | alpha-Ribazole + Adenosylcobinamide-GDP <-> GMP + Calomide | cytosol | 2.7.8.26 | - | -
cob(I)alamin adenosyltransferase | ATP + Cbl <-> Calomide + Triphosphate | cytosol | 2.5.1.17 | - | -
ATP:cob(I)yrinic acid-a,c-diamide Cobeta-adenosyltransferase | Triphosphate + Adenosyl cobyrinate diamide -> ATP + Cob(I)yrinate diamide | cytosol | 2.5.1.17 | - | -
rxn04413 | GDP + H+ + Adenosyl cobinamide phosphate -> GTP + Adenosyl cobinamide | cytosol | 2.7.1.156 | - | -
Uroporphyrinogen-III carboxy-lyase | 4 H+ + UroporphyrinogenIII <-> 4 CO2 + CoproporphyrinogenIII | cytosol | 4.1.1.37 | - | -
Bilirubin:NAD+ oxidoreductase | NADH + H+ + Biliverdin -> NAD + Bilirubin | cytosol | 1.3.1.24 | - | -
Bilirubin:NADP+ oxidoreductase | NADPH + H+ + Biliverdin -> NADP + Bilirubin | cytosol | 1.3.1.24 | - | -
S-Adenosyl-L-methionine:uroporphyrin-III C-methyltransferase | 2 H+ + Siroheme -> Sirohydrochlorin + Fe2+ | cytosol | 4.99.1.4 | - | -
S-Adenosyl-L-methionine:uroporphyrin-III C-methyltransferase | NADH + H+ + Sirohydrochlorin -> NAD + Precorrin 2 | cytosol | 1.3.1.76, 2.1.1.107 | - | -
Nicotinate-nucleotide:dimethylbenzimidazole | Nicotinate ribonucleotide + Dimethylbenzimidazole <-> H+ + Niacin + alpha-Ribazole 5'-phosphate | cytosol | 2.4.2.21 | - | -
alpha-ribazole 5-phosphate phosphatase | H2O + alpha-Ribazole 5'-phosphate -> Phosphate + H+ + alpha-Ribazole | cytosol | 3.1.3.73 | - | -
Uroporphyrinogen I carboxy-lyase | 4 H+ + UroporphyrinogenI <-> 4 CO2 + CoproporphyrinogenI | cytosol | 4.1.1.37 | - | -
precorrin-6Y:NADP+ oxidoreductase | NADP + Precorrin 6B <-> NADPH + H+ + Precorrin 6A | cytosol | 1.3.1.54 | - | -
sirohydrochlorin cobalt-lyase | Cobalt-precorrin 2 -> 2 H+ + Co2+ + Sirohydrochlorin | cytosol | 4.99.1.3 | - | -
precorrin-8X methylmutase | Cobalt-precorrin 8 <-> Cobyrinate | cytosol | 5.4.1.2 | - | -
L-threonine-O-3-phosphate carboxy-lyase | H+ + L-Threonine phosphate -> CO2 + (R)-1-Aminopropan-2-yl phosphate | cytosol | 4.1.1.81 | - | -